One subsystem of TRUNC_070 (petemeng/metagenomics-best-practices), a genome-scale metabolic model of an organism or community that the file does not name: 15 reactions and 5 genes.

1. 4-Hydroxybenzaldehyde:NADP+ oxidoreductase, EC 1.2.1.96
   H2O + NADP + p-Hydroxybenzaldehyde ⇌ 2 H+ + NADPH + 4-Hydroxybenzoate  (cytosol)
   Genes: TRUNC_070__k141_48685_4

2. Aromatic alcohol:NAD+ oxidoreductase, EC 1.1.1.90
   NAD + Phenylcarbinol ⇌ H+ + NADH + Benzaldehyde  (cytosol)
   Genes: TRUNC_070__k141_11329_27

3. cyclohexanol:NAD+ oxidoreductase, EC 1.1.1.90
   H+ + NADH + Cyclohexanone ⇌ NAD + Hexalin  (cytosol)
   Genes: TRUNC_070__k141_11329_27

4. Phenylethylalcohol:NAD+ oxidoreductase, EC 1.1.1.1
   NAD + 2-phenylethanol ⇌ H+ + NADH + alpha-Tolualdehyde  (cytosol)
   Genes: TRUNC_070__k141_11329_27 or TRUNC_070__k141_2431_24

5. (R)-2-Methylmalate hydro-lyase, EC 4.2.1.35
   D-Citramalate ⇌ H2O + Citraconate  (cytosol)
   Genes: TRUNC_070__k141_21507_23 and TRUNC_070__k141_21507_25

6. 4-Hydroxyphenylethanol:NAD+ oxidoreductase, EC 1.1.1.1
   NAD + Tyrosol ⇌ H+ + NADH + 4-Hydroxyphenylacetaldehyde  (cytosol)
   Genes: TRUNC_070__k141_11329_27 or TRUNC_070__k141_2431_24

7. p-Cumic alcohol:NAD+ oxidoreductase, EC 1.1.1.90
   NAD + p-Cumic alcohol ⇌ H+ + NADH + Cuminaldehyde  (cytosol)
   Genes: TRUNC_070__k141_11329_27

8. 4-Methylbenzyl alcohol:NAD+ oxidoreductase, EC 1.1.1.90
   NAD + 4-Tolylcarbinol ⇌ H+ + NADH + p-Tolualdehyde  (cytosol)
   Genes: TRUNC_070__k141_11329_27

9. p-Methylbenzaldehyde:NADP+ oxidoreductase, EC 1.2.1.28
   H2O + NADP + p-Tolualdehyde ⇌ 2 H+ + NADPH + Toluate  (cytosol)

10. Benzaldehyde dehydrogenase, EC 1.2.1.28
   H2O + NAD + p-Tolualdehyde ⇌ 2 H+ + NADH + Toluate  (cytosol)

11. Benzyl alcohol dehydrogenase, EC 1.1.1.90
   NAD + 3-methylbenzylalcohol ⇌ H+ + NADH + m-Tolualdehyde  (cytosol)
   Genes: TRUNC_070__k141_11329_27

12. rxn03935, EC 1.2.1.28
   H2O + NADP + m-Tolualdehyde ⇌ 2 H+ + NADPH + m-toluate  (cytosol)

13. Benzaldehyde dehydrogenase, EC 1.2.1.28
   H2O + NAD + m-Tolualdehyde ⇌ 2 H+ + NADH + m-toluate  (cytosol)

14. rxn03650, EC 1.1.1.90
   NAD + 2-Methylbenzyl alcohol ⇌ H+ + NADH + o-Tolualdehyde  (cytosol)
   Genes: TRUNC_070__k141_11329_27

15. rxn03934, EC 1.2.1.28
   H2O + NADP + o-Tolualdehyde ⇌ 2 H+ + NADPH + o-Toluate  (cytosol)

Subsystem: 2,5-xylenol and 3,5-xylenol degradation